One subsystem of SRR9221909.asm1 (Gibbons-Lab/2021_microbiome_course_data), a genome-scale metabolic model of an organism or community that the file does not name: 3 reactions and 2 genes.
The model file names no subsystems; reactions are grouped by the subsystem or pathway that their identifiers have in BiGG, VMH, KEGG or MetaCyc, so a group may be only a fragment of its pathway.

1. 3-Aminopropanoate 2-oxoglutarate aminotransferase
   2-Oxoglutarate + Beta-Alanine <=> L-Glutamate + Malonate semialdehyde  (cytosol)
   Genes: k79_62_2

2. MSADC
   H+ + Malonate semialdehyde <=> Acetaldehyde + CO2  (cytosol)

3. Aspartate 4-decarboxylase, EC 4.1.1.12
   L-Aspartate + H+ => L-Alanine + CO2  (cytosol)
   Genes: k79_107_17

Subsystem: Alanine, aspartate and glutamate metabolism